Organism: Rattus norvegicus
Category: Metabolic

Summary:
A triglyceride (TG, triacylglycerol, TAG, or triacylglyceride) is an ester derived from glycerol and three fatty acids. Triglycerides are the main constituents of body fat in humans and other animals, as well as vegetable fat. They are also present in the blood to enable the bidirectional transference of adipose fat and blood glucose from the liver, and are a major component of human skin oils (Wikipedia). De novo biosynthesis of triglycerides is also known as the phosphatidic acid pathway, and it is mainly associated with the liver and adipose tissue. All membrane-localized enzymes are coloured dark green in the image. First, dihydroxyacetone phosphate (or glycerone phosphate) from glycolysis is used by the cytosolic enzyme glycerol-3-phosphate dehydrogenase [NAD(+)] to synthesize sn-glycerol 3-phosphate. Second, the mitochondrial outer membrane enzyme glycerol-3-phosphate acyltransferase esterifies an acyl-group to the sn-1 position of sn-glycerol 3-phosphate to form 1-acyl-sn-glycerol 3-phosphate (lysophosphatidic acid or LPA). The next three steps are localized to the endoplasmic reticulum membrane. The enzyme 1-acyl-sn-glycerol-3-phosphate acyltransferase converts LPA into phosphatidic acid (1,2-diacyl-sn-glycerol 3-phosphate) by esterifying an acyl-group to the sn-2 position of the glycerol backbone. Next, magnesium-dependent phosphatidate phosphatase catalyzes the conversion of phosphatidic acid into diacylglycerol. Last, the enzyme diacylglycerol O-acyltransferase synthesizes triacylglycerol from diacylglycerol and a fatty acyl-CoA.

Proteins:
Glycerol-3-phosphate dehydrogenase [NAD(+)] (Gpd1l, D3ZAP9); Glycerol-3-phosphate acyltransferase 2, mitochondrial (Gpat2, D3ZI76); 1-acylglycerol-3-phosphate O-acyltransferase 1; Lipin 2; Diacylglycerol O-acyltransferase 1 (Dgat1, Q9ERM3)

Metabolites:
Coenzyme A; DG(18:2(9Z,12Z)/20:3(5Z,8Z,11Z)/0:0); Dihydroxyacetone phosphate; Glycerol 3-phosphate; Hydrogen Ion; LPA(18:2(9Z,12Z)/0:0); Linoleoyl-CoA; Meadoyl-CoA; NAD; NADH; PA(18:2(9Z,12Z)/20:3(5Z,8Z,11Z)); Phosphate; TG(18:2(9Z,12Z)/20:3(5Z,8Z,11Z)/24:0); Tetracosanoyl-CoA; Water

Reactions:
1. NADH + Dihydroxyacetone phosphate + Hydrogen Ion => NAD + Glycerol 3-phosphate; enzyme: Glycerol-3-phosphate dehydrogenase [NAD(+)], cytoplasmic (Gpd1l)
2. Linoleoyl-CoA + Glycerol 3-phosphate => Coenzyme A + LPA(18:2(9Z,12Z)/0:0); enzyme: Glycerol-3-phosphate acyltransferase 2, mitochondrial (Gpat2)
3. Transport: LPA(18:2(9Z,12Z)/0:0) [Mitochondrial Outer Membrane] => LPA(18:2(9Z,12Z)/0:0) [Endoplasmic Reticulum Membrane]
4. LPA(18:2(9Z,12Z)/0:0) + Meadoyl-CoA => Coenzyme A + PA(18:2(9Z,12Z)/20:3(5Z,8Z,11Z)); enzyme: 1-acylglycerol-3-phosphate O-acyltransferase 1
5. Water + PA(18:2(9Z,12Z)/20:3(5Z,8Z,11Z)) => Phosphate + DG(18:2(9Z,12Z)/20:3(5Z,8Z,11Z)/0:0); enzyme: Lipin 2
6. Tetracosanoyl-CoA + DG(18:2(9Z,12Z)/20:3(5Z,8Z,11Z)/0:0) => Coenzyme A + TG(18:2(9Z,12Z)/20:3(5Z,8Z,11Z)/24:0); enzyme: Diacylglycerol O-acyltransferase (Dgat1)

Linked pathways:
Glycolysis via Dihydroxyacetone phosphate

Pathway: De Novo Triacylglycerol Biosynthesis TG(18:2(9Z,12Z)/20:3(5Z,8Z,11Z)/24:0) (SMP0090789, PW091809)